Microbial metabolism in diverse environments - Mycobacterium canettii CIPT 140070010 (part 1 of 2)
KEGG pathway mcx01120
Organism: Mycobacterium canettii CIPT 140070010 (Prokaryotes > Bacteria > Actinomycetota > Mycobacterium)
Genes are placed on KEGG's reference pathway by orthology. The organism may not use every step.
Class: Pathway map

[Pentose phosphate pathway (Pentose phosphate cycle) (module M00004, complete in this genome)]
1) beta-D-Glucose 6-phosphate <=> D-Glucono-1,5-lactone 6-phosphate. beta-D-Glucose 6-phosphate + NADP+ <=> D-Glucono-1,5-lactone 6-phosphate + NADPH + H+ (R02736, EC 1.1.1.363, 1.1.1.49). Catalysed by glucose-6-phosphate 1-dehydrogenase: zwf (BN42_20972), zwf (BN42_21363). Alternatively: beta-D-Glucose 6-phosphate + NAD+ <=> D-Glucono-1,5-lactone 6-phosphate + NADH + H+ (R10907, EC 1.1.1.363). Catalysed by glucose-6-phosphate 1-dehydrogenase: zwf.
2) D-Glucono-1,5-lactone 6-phosphate <=> 6-Phospho-D-gluconate. D-Glucono-1,5-lactone 6-phosphate + H2O <=> 6-Phospho-D-gluconate (R02035, EC 3.1.1.31). Catalysed by 6-phosphogluconolactonase: devB (BN42_21361).
3) 6-Phospho-D-gluconate <=> D-Ribulose 5-phosphate. 6-Phospho-D-gluconate + NADP+ <=> D-Ribulose 5-phosphate + CO2 + NADPH + H+ (R01528, EC 1.1.1.44). Catalysed by 6-phosphogluconate dehydrogenase: gnd (BN42_20973), gnd (BN42_30107). Alternatively: 6-Phospho-D-gluconate + NAD+ <=> D-Ribulose 5-phosphate + CO2 + NADH + H+ (R10221, EC 1.1.1.343). Catalysed by 6-phosphogluconate dehydrogenase: gnd.
4) D-Ribulose 5-phosphate <=> D-Xylulose 5-phosphate (R01529, EC 5.1.3.1). Catalysed by ribulose-phosphate 3-epimerase: rpe (BN42_21324).
5) From the product of step 3: D-Ribulose 5-phosphate <=> D-Ribose 5-phosphate. D-Ribose 5-phosphate <=> D-Ribulose 5-phosphate (R01056, EC 5.3.1.6). Catalysed by ribose 5-phosphate isomerase B: rpiB (BN42_40413).
6) D-Ribose 5-phosphate + D-Xylulose 5-phosphate <=> Sedoheptulose 7-phosphate + D-Glyceraldehyde 3-phosphate. Sedoheptulose 7-phosphate + D-Glyceraldehyde 3-phosphate <=> D-Ribose 5-phosphate + D-Xylulose 5-phosphate (R01641, EC 2.2.1.1). Catalysed by transketolase: tkt (BN42_21365).
7) Sedoheptulose 7-phosphate + D-Glyceraldehyde 3-phosphate <=> D-Erythrose 4-phosphate + D-Fructose 6-phosphate (R08575, EC 2.2.1.2). Catalysed by transaldolase: tal (BN42_21364).
8) D-Erythrose 4-phosphate + D-Xylulose 5-phosphate <=> D-Fructose 6-phosphate + D-Glyceraldehyde 3-phosphate. D-Fructose 6-phosphate + D-Glyceraldehyde 3-phosphate <=> D-Erythrose 4-phosphate + D-Xylulose 5-phosphate (R01067, EC 2.2.1.1). Catalysed by transketolase: tkt.
9) D-Fructose 6-phosphate <=> alpha-D-Glucose 6-phosphate. alpha-D-Glucose 6-phosphate <=> D-Fructose 6-phosphate (R13199, EC 5.3.1.9). Catalysed by glucose-6-phosphate isomerase: pgi (BN42_20759).
10) alpha-D-Glucose 6-phosphate <=> beta-D-Glucose 6-phosphate (R02739, EC 5.3.1.9). Catalysed by glucose-6-phosphate isomerase: pgi.

[Methylcitrate cycle (module M00982, complete in this genome)]
1) Oxaloacetate + Propanoyl-CoA <=> 2-Methylcitrate. 2-Methylcitrate + CoA <=> Propanoyl-CoA + Oxaloacetate + H2O (R00931, EC 2.3.3.5). Catalysed by 2-methylcitrate synthase: gltA (BN42_20984).
2) 2-Methylcitrate <=> 2-Methyl-trans-aconitate. Reaction R11263. No gene is listed for this step.
3) 2-Methyl-trans-aconitate <=> (Z)-But-2-ene-1,2,3-tricarboxylate. Reaction R11264. No gene is listed for this step.
  Alternative to steps 2-3: 2-Methylcitrate <=> (Z)-But-2-ene-1,2,3-tricarboxylate. 2-Methylcitrate <=> (Z)-But-2-ene-1,2,3-tricarboxylate + H2O (R04424, EC 4.2.1.79). Catalysed by 2-methylcitrate dehydratase: BN42_20983.
4) (Z)-But-2-ene-1,2,3-tricarboxylate <=> (2S,3R)-3-Hydroxybutane-1,2,3-tricarboxylate. (2S,3R)-3-Hydroxybutane-1,2,3-tricarboxylate <=> (Z)-But-2-ene-1,2,3-tricarboxylate + H2O (R04425, EC 4.2.1.99). Catalysed by aconitate hydratase A / 2-methylisocitrate dehydratase: acnA (BN42_21399).
5) (2S,3R)-3-Hydroxybutane-1,2,3-tricarboxylate <=> Succinate. (2S,3R)-3-Hydroxybutane-1,2,3-tricarboxylate <=> Pyruvate + Succinate (R00409, EC 4.1.3.30). Catalysed by isocitrate/methylisocitrate lyase: icl (BN42_20191), aceA (BN42_30208).
6) Succinate <=> Fumarate. Quinone + Succinate <=> Hydroquinone + Fumarate (R02164, EC 1.3.5.1). Catalysed by succinate dehydrogenase flavoprotein subunit: BN42_10292, sdhA (BN42_41379); succinate dehydrogenase iron-sulfur subunit: BN42_10291, sdhB (BN42_41380); succinate dehydrogenase cytochrome b subunit: sdhC (BN42_41377); succinate dehydrogenase membrane anchor subunit: sdhD (BN42_41378); succinate dehydrogenase flavoprotein subunit: frdA (BN42_21484); succinate dehydrogenase iron-sulfur subunit: frdB (BN42_21485); succinate dehydrogenase subunit C: frdC (BN42_21486); succinate dehydrogenase subunit D: frdD (BN42_21487).
7) Fumarate <=> (S)-Malate. (S)-Malate <=> Fumarate + H2O (R01082, EC 4.2.1.2). Catalysed by fumarate hydratase, class II: fum (BN42_20945).
8) (S)-Malate <=> Oxaloacetate. (S)-Malate + NAD+ <=> Oxaloacetate + NADH + H+ (R00342, EC 1.1.1.37). Catalysed by malate dehydrogenase: mdh (BN42_21113). Alternatively: (S)-Malate + Quinone <=> Oxaloacetate + Hydroquinone (R00361, EC 1.1.5.4). Catalysed by malate dehydrogenase (quinone): mqo (BN42_40839).

[Dissimilatory nitrate reduction, nitrate => ammonia (module M00530, complete in this genome)]
1) Nitrate <=> Nitrite. Nitrite + Acceptor + H2O <=> Nitrate + Reduced acceptor (R00798, EC 1.7.99.-). Catalysed by nitrate reductase / nitrite oxidoreductase, alpha subunit: narG (BN42_21025), narG2 (BN42_21672); nitrate reductase / nitrite oxidoreductase, beta subunit: narY (BN42_21026), narH (BN42_21671); nitrate reductase gamma subunit: BN42_21028. Alternatively: Nitrate + Hydroquinone <=> Nitrite + Quinone + H2O (R09497, EC 1.7.5.1). Catalysed by nitrate reductase / nitrite oxidoreductase, alpha subunit: narG, narG2; nitrate reductase / nitrite oxidoreductase, beta subunit: narY, narH; nitrate reductase gamma subunit: BN42_21028.
2) Nitrite <=> Ammonia. Ammonia + 3 NAD+ + 2 H2O <=> Nitrite + 3 NADH + 3 H+ (R00787, EC 1.7.1.15). Catalysed by nitrite reductase (NADH) large subunit: nirB (BN42_10298); nitrite reductase (NADH) small subunit: nirD (BN42_10299).

[Phosphate acetyltransferase-acetate kinase pathway, acetyl-CoA => acetate (module M00579, complete in this genome)]
1) Acetyl-CoA <=> Acetyl phosphate. Acetyl-CoA + Orthophosphate <=> CoA + Acetyl phosphate (R00230, EC 2.3.1.8). Catalysed by phosphate acetyltransferase: pta (BN42_20129).
2) Acetyl phosphate <=> Acetate. ATP + Acetate <=> ADP + Acetyl phosphate (R00315, EC 2.7.2.1). Catalysed by acetate kinase: ackA (BN42_20130).

[Reductive citrate cycle (Arnon-Buchanan cycle) (module M00173, partly present)]
1) Acetyl-CoA <=> Pyruvate. 2 Reduced ferredoxin + Acetyl-CoA + CO2 + 2 H+ <=> 2 Oxidized ferredoxin + Pyruvate + CoA (R01196, EC 1.2.7.11). Catalysed by 2-oxoglutarate/2-oxoacid ferredoxin oxidoreductase subunit alpha: BN42_40402; 2-oxoglutarate/2-oxoacid ferredoxin oxidoreductase subunit beta: BN42_40401.
2) Pyruvate <=> Phosphoenolpyruvate. ATP + Pyruvate + Orthophosphate <=> AMP + Phosphoenolpyruvate + Diphosphate (R00206, EC 2.7.9.1). Catalysed by pyruvate, orthophosphate dikinase: ppdK (BN42_20980).
3) Phosphoenolpyruvate <=> Oxaloacetate. Reaction R00345. No gene is listed for this step.
  Alternative to steps 2-3: Pyruvate <=> Oxaloacetate. ATP + Pyruvate + HCO3- <=> ADP + Orthophosphate + Oxaloacetate (R00344, EC 6.4.1.1). Catalysed by pyruvate carboxylase: pca (BN42_40968).
4) Oxaloacetate <=> (S)-Malate. Reaction R00342 (mdh), as in step 8 of module M00982.
5) (S)-Malate <=> Fumarate. Reaction R01082 (fum), as in step 7 of module M00982.
6) Fumarate <=> Succinate. Reaction R02164 (BN42_10292, sdhA, BN42_10291, sdhB, sdhC, sdhD, frdA, frdB, frdC, frdD), as in step 6 of module M00982.
7) Succinate <=> Succinyl-CoA. ATP + Succinate + CoA <=> ADP + Orthophosphate + Succinyl-CoA (R00405, EC 6.2.1.5). Catalysed by succinyl-CoA synthetase alpha subunit: sucD (BN42_20764); succinyl-CoA synthetase beta subunit: sucC (BN42_20763).
8) Succinyl-CoA <=> 2-Oxoglutarate. 2 Reduced ferredoxin + Succinyl-CoA + CO2 + 2 H+ <=> 2 Oxidized ferredoxin + 2-Oxoglutarate + CoA (R01197, EC 1.2.7.11, 1.2.7.3). Catalysed by 2-oxoglutarate/2-oxoacid ferredoxin oxidoreductase subunit alpha: BN42_40402; 2-oxoglutarate/2-oxoacid ferredoxin oxidoreductase subunit beta: BN42_40401.
9) 2-Oxoglutarate <=> Isocitrate. Isocitrate + NADP+ <=> 2-Oxoglutarate + CO2 + NADPH + H+ (R00267, EC 1.1.1.42). Catalysed by isocitrate dehydrogenase: icd (BN42_10099), icd (BN42_41402).
10) Isocitrate <=> cis-Aconitate. Isocitrate <=> cis-Aconitate + H2O (R01900, EC 4.2.1.3). Catalysed by aconitate hydratase: acnA.
11) cis-Aconitate <=> Citrate. Citrate <=> cis-Aconitate + H2O (R01325, EC 4.2.1.3). Catalysed by aconitate hydratase: acnA.
12) Citrate <=> (3S)-Citryl-CoA. Reaction R01322. No gene is listed for this step.
13) (3S)-Citryl-CoA <=> Oxaloacetate + Acetyl-CoA. Reaction R00354. No gene is listed for this step.

[Reductive pentose phosphate cycle (Calvin cycle) (module M00165, partly present)]
1) CO2 + D-Ribulose 1,5-bisphosphate <=> 3-Phospho-D-glycerate. Reaction R00024. No gene is listed for this step.
2) 3-Phospho-D-glycerate <=> 3-Phospho-D-glyceroyl phosphate. ATP + 3-Phospho-D-glycerate <=> ADP + 3-Phospho-D-glyceroyl phosphate (R01512, EC 2.7.2.3). Catalysed by phosphoglycerate kinase: pgk (BN42_21351).
3) 3-Phospho-D-glyceroyl phosphate <=> D-Glyceraldehyde 3-phosphate. D-Glyceraldehyde 3-phosphate + Orthophosphate + NAD+ <=> 3-Phospho-D-glyceroyl phosphate + NADH + H+ (R01061, EC 1.2.1.12). Catalysed by glyceraldehyde 3-phosphate dehydrogenase (phosphorylating): gap (BN42_21350).
4) D-Glyceraldehyde 3-phosphate <=> Glycerone phosphate (R01015, EC 5.3.1.1). Catalysed by triosephosphate isomerase (TIM): tpi (BN42_21352).
5) D-Glyceraldehyde 3-phosphate + Glycerone phosphate <=> D-Fructose 1,6-bisphosphate. D-Fructose 1,6-bisphosphate <=> Glycerone phosphate + D-Glyceraldehyde 3-phosphate (R01068, EC 4.1.2.13). Catalysed by fructose-bisphosphate aldolase, class II: fba (BN42_20090).
6) D-Fructose 1,6-bisphosphate <=> D-Fructose 6-phosphate. D-Fructose 1,6-bisphosphate + H2O <=> D-Fructose 6-phosphate + Orthophosphate (R00762, EC 3.1.3.11). Catalysed by fructose-1,6-bisphosphatase II: BN42_20946.
7) D-Fructose 6-phosphate + D-Glyceraldehyde 3-phosphate <=> D-Erythrose 4-phosphate + D-Xylulose 5-phosphate. Reaction R01067 (tkt), as in step 8 of module M00004.
8) D-Erythrose 4-phosphate + Glycerone phosphate <=> Sedoheptulose 1,7-bisphosphate. Sedoheptulose 1,7-bisphosphate <=> Glycerone phosphate + D-Erythrose 4-phosphate (R01829, EC 4.1.2.13). Catalysed by fructose-bisphosphate aldolase, class II: fba.
9) From the product of step 7: D-Erythrose 4-phosphate + D-Fructose 6-phosphate <=> Sedoheptulose 7-phosphate + D-Glyceraldehyde 3-phosphate. Reaction R08575 (tal), as in step 7 of module M00004.
10) From the product of step 8: Sedoheptulose 1,7-bisphosphate <=> Sedoheptulose 7-phosphate. Reaction R01845. No gene is listed for this step.
11) Sedoheptulose 7-phosphate + D-Glyceraldehyde 3-phosphate <=> D-Ribose 5-phosphate + D-Xylulose 5-phosphate. Reaction R01641 (tkt), as in step 6 of module M00004.
12) D-Ribose 5-phosphate <=> D-Ribulose 5-phosphate. Reaction R01056 (rpiB), as in step 5 of module M00004.
13) From the product of step 11: D-Xylulose 5-phosphate <=> D-Ribulose 5-phosphate. Reaction R01529 (rpe), as in step 4 of module M00004.
14) D-Ribulose 5-phosphate <=> D-Ribulose 1,5-bisphosphate. Reaction R01523. No gene is listed for this step.

[F420 biosynthesis, archaea (module M00378, partly present)]
1) 5-Amino-6-(1-D-ribitylamino)uracil <=> 5-Amino-5-(4-hydroxybenzyl)-6-(D-ribitylimino)-5,6-dihydrouracil. 5-Amino-6-(1-D-ribitylamino)uracil + L-Tyrosine + S-Adenosyl-L-methionine <=> 5-Amino-5-(4-hydroxybenzyl)-6-(D-ribitylimino)-5,6-dihydrouracil + Iminoglycine + L-Methionine + 5'-Deoxyadenosine (R12161, EC 2.5.1.147). Catalysed by FO synthase: fbiC (BN42_21039).
2) 5-Amino-5-(4-hydroxybenzyl)-6-(D-ribitylimino)-5,6-dihydrouracil <=> 7,8-Didemethyl-8-hydroxy-5-deazariboflavin. 5-Amino-5-(4-hydroxybenzyl)-6-(D-ribitylimino)-5,6-dihydrouracil + S-Adenosyl-L-methionine <=> 7,8-Didemethyl-8-hydroxy-5-deazariboflavin + Ammonia + L-Methionine + 5'-Deoxyadenosine (R12162, EC 4.3.1.32). Catalysed by FO synthase: fbiC.
3) New starting compound: (2S)-2-Phospholactate <=> (2S)-Lactyl-2-diphospho-5'-guanosine. (2S)-2-Phospholactate + GTP <=> (2S)-Lactyl-2-diphospho-5'-guanosine + Diphosphate (R09397, EC 2.7.7.68). Catalysed by 2-phospho-L-lactate/phosphoenolpyruvate guanylyltransferase: BN42_40987.
4) (2S)-Lactyl-2-diphospho-5'-guanosine + 7,8-Didemethyl-8-hydroxy-5-deazariboflavin <=> Coenzyme F420-0. 7,8-Didemethyl-8-hydroxy-5-deazariboflavin + (2S)-Lactyl-2-diphospho-5'-guanosine <=> Coenzyme F420-0 + GMP (R09398, EC 2.7.8.28). Catalysed by LPPG:FO 2-phospho-L-lactate transferase: cofD (BN42_41312).
5) Coenzyme F420-0 <=> Coenzyme F420-1. Coenzyme F420-0 + GTP + L-Glutamate <=> Coenzyme F420-1 + GDP + Orthophosphate (R09399, EC 6.3.2.31). Catalysed by dehydro coenzyme F420 reductase / coenzyme F420-0:L-glutamate ligase / coenzyme F420-1:gamma-L-glutamate ligase: fbiB (BN42_41313).
6) Coenzyme F420-1 <=> Coenzyme F420. Coenzyme F420-1 + GTP + L-Glutamate <=> Coenzyme F420 + GDP + Orthophosphate (R09400, EC 6.3.2.34). Catalysed by dehydro coenzyme F420 reductase / coenzyme F420-0:L-glutamate ligase / coenzyme F420-1:gamma-L-glutamate ligase: fbiB.

[Assimilatory sulfate reduction, sulfate => H2S (module M00176, partly present)]
1) Sulfate <=> Adenylyl sulfate. ATP + Sulfate <=> Diphosphate + Adenylyl sulfate (R00529, EC 2.7.7.4). Catalysed by bifunctional enzyme CysN/CysC: BN42_21165.
2) Adenylyl sulfate <=> 3'-Phosphoadenylyl sulfate. ATP + Adenylyl sulfate <=> ADP + 3'-Phosphoadenylyl sulfate (R00509, EC 2.7.1.25). Catalysed by bifunctional enzyme CysN/CysC: BN42_21165.
3) 3'-Phosphoadenylyl sulfate <=> Sulfite. Thioredoxin + 3'-Phosphoadenylyl sulfate <=> Thioredoxin disulfide + Sulfite + Adenosine 3',5'-bisphosphate (R02021, EC 1.8.4.8). Catalysed by phosphoadenosine phosphosulfate reductase: cysH (BN42_40328).
4) Sulfite <=> Hydrogen sulfide. Hydrogen sulfide + 6 Oxidized ferredoxin + 3 H2O <=> Sulfite + 6 Reduced ferredoxin + 6 H+ (R00859, EC 1.8.7.1). Catalysed by sulfite reductase (ferredoxin): sirA (BN42_40327).

[Further reactions]
  Acetyl-CoA <=> Malonyl-CoA. ATP + Acetyl-CoA + HCO3- <=> ADP + Orthophosphate + Malonyl-CoA (R00742, EC 6.4.1.2). Catalysed by acetyl-CoA carboxylase biotin carboxyl carrier protein: TB7 (BN42_41266); acetyl-CoA/propionyl-CoA/long-chain acyl-CoA carboxylase, biotin carboxylase, biotin carboxyl carrier protein: accA (BN42_41343); acetyl-CoA/propionyl-CoA carboxylase carboxyl transferase subunit: accD (BN42_40171).
  3-Hydroxypropionyl-CoA <=> Propenoyl-CoA. 3-Hydroxypropionyl-CoA <=> Propenoyl-CoA + H2O (R03045, EC 4.2.1.17). Catalysed by enoyl-CoA hydratase: echA (BN42_20918), echA (BN42_21395), echA (BN42_40438), echA (BN42_41044); 3-hydroxyacyl-CoA dehydrogenase / enoyl-CoA hydratase / 3-hydroxybutyryl-CoA epimerase: fadB (BN42_20640).
  Propanoyl-CoA <=> (S)-Methylmalonyl-CoA. ATP + Propanoyl-CoA + HCO3- <=> ADP + Orthophosphate + (S)-Methylmalonyl-CoA (R01859, EC 6.4.1.3). Catalysed by acetyl-CoA/propionyl-CoA/long-chain acyl-CoA carboxylase, biotin carboxylase, biotin carboxyl carrier protein: accA; acetyl-CoA/propionyl-CoA carboxylase carboxyl transferase subunit: accD; propionyl-CoA/long-chain acyl-CoA carboxylase carboxyl transferase subunit: accD (BN42_41337); acyl-CoA carboxylase epsilon subunit: BN42_41339.
  (S)-Methylmalonyl-CoA <=> (R)-Methylmalonyl-CoA. (R)-Methylmalonyl-CoA <=> (S)-Methylmalonyl-CoA (R02765, EC 5.1.99.1). Catalysed by methylmalonyl-CoA/ethylmalonyl-CoA epimerase: BN42_21227.
  (R)-Methylmalonyl-CoA <=> Succinyl-CoA (R00833, EC 5.4.99.2). Catalysed by methylmalonyl-CoA mutase: mutA (BN42_21418), mutB (BN42_21419).
  Crotonoyl-CoA <=> (S)-3-Hydroxybutanoyl-CoA. (S)-3-Hydroxybutanoyl-CoA <=> Crotonoyl-CoA + H2O (R03026, EC 4.2.1.17). Catalysed by enoyl-CoA hydratase: echA; 3-hydroxyacyl-CoA dehydrogenase / enoyl-CoA hydratase / 3-hydroxybutyryl-CoA epimerase: fadB.
  (S)-3-Hydroxybutanoyl-CoA <=> Acetoacetyl-CoA. (S)-3-Hydroxybutanoyl-CoA + NAD+ <=> Acetoacetyl-CoA + NADH + H+ (R01975, EC 1.1.1.35). Catalysed by 3-hydroxyacyl-CoA dehydrogenase / enoyl-CoA hydratase / 3-hydroxybutyryl-CoA epimerase: fadB.
  Acetoacetyl-CoA <=> Acetyl-CoA. 2 Acetyl-CoA <=> CoA + Acetoacetyl-CoA (R00238, EC 2.3.1.16, 2.3.1.9). Catalysed by acetyl-CoA C-acetyltransferase: fadA (BN42_10287), fadA (BN42_20639), BN42_20703, fadA (BN42_20922), fadA (BN42_21228), BN42_30132, ltp (BN42_90014), fadA (BN42_90041), fadA (BN42_90051); acetyl-CoA acyltransferase: fadA (BN42_90041), fadA (BN42_90051), ltp (BN42_40770).
  2-Hydroxy-2,4-pentadienoate <=> 4-Hydroxy-2-oxopentanoate. 2-Hydroxy-2,4-pentadienoate + H2O <=> 4-Hydroxy-2-oxopentanoate (R02601, EC 4.2.1.80). Catalysed by 2-keto-4-pentenoate hydratase: mhpD (BN42_90031).
  4-Hydroxy-2-oxopentanoate <=> Pyruvate + Acetaldehyde. Acetaldehyde + Pyruvate <=> 4-Hydroxy-2-oxopentanoate (R00750, EC 4.1.3.39). Catalysed by 4-hydroxy 2-oxovalerate aldolase: BN42_50147, BN42_90029.
  Acetaldehyde <=> Acetyl-CoA. Acetaldehyde + CoA + NAD+ <=> Acetyl-CoA + NADH + H+ (R00228, EC 1.2.1.10). Catalysed by acetaldehyde dehydrogenase: BN42_90030.
  (2S)-Ethylmalonyl-CoA <=> (2R)-Ethylmalonyl-CoA (R09979, EC 5.1.99.1). Catalysed by methylmalonyl-CoA/ethylmalonyl-CoA epimerase: BN42_21227.
  Oxaloacetate + Acetyl-CoA <=> Citrate. Citrate + CoA <=> Acetyl-CoA + H2O + Oxaloacetate (R00351, EC 2.3.3.1, 2.3.3.5). Catalysed by citrate synthase: citA (BN42_20675), gltA (BN42_20681), gltA.
  Isocitrate <=> Oxalosuccinate. Isocitrate + NADP+ <=> Oxalosuccinate + NADPH + H+ (R01899, EC 1.1.1.42). Catalysed by isocitrate dehydrogenase: icd.
  Oxalosuccinate <=> 2-Oxoglutarate. Oxalosuccinate <=> 2-Oxoglutarate + CO2 (R00268, EC 1.1.1.42). Catalysed by isocitrate dehydrogenase: icd.
  2-Oxoglutarate <=> L-Glutamate. L-Glutamate + NADP+ + H2O <=> 2-Oxoglutarate + Ammonia + NADPH + H+ (R00248, EC 1.4.1.13). Catalysed by glutamate synthase (NADPH) large chain: gltB (BN42_90393); glutamate synthase (NADPH) small chain: gltD (BN42_90392).
  5-Aminopentanoate <=> 5-Oxopentanoate. 5-Aminopentanoate + 2-Oxoglutarate <=> 5-Oxopentanoate + L-Glutamate (R02274, EC 2.6.1.48). Catalysed by 4-aminobutyrate aminotransferase / (S)-3-amino-2-methylpropionate transaminase / 5-aminovalerate transaminase: gabT (BN42_40571).
  5-Oxopentanoate <=> Glutarate. 5-Oxopentanoate + NAD+ + H2O <=> Glutarate + NADH + H+ (R02401, EC 1.2.1.20). Catalysed by succinate-semialdehyde dehydrogenase / glutarate-semialdehyde dehydrogenase: gabD (BN42_10279), gabD (BN42_21664).
  Glutaryl-CoA <=> Crotonoyl-CoA. Glutaryl-CoA + Electron-transferring flavoprotein <=> Crotonoyl-CoA + Reduced electron-transferring flavoprotein + CO2 (R02488, EC 1.3.8.6). Catalysed by glutaryl-CoA dehydrogenase: fadE (BN42_20120).
  L-2-Aminoadipate 6-semialdehyde <=> L-2-Aminoadipate (R13037). Catalysed by L-aminoadipate-semialdehyde dehydrogenase: BN42_41351.
  Glycine <=> L-Serine. 5,10-Methylenetetrahydrofolate + Glycine + H2O <=> Tetrahydrofolate + L-Serine (R00945, EC 2.1.2.1). Catalysed by glycine hydroxymethyltransferase: glyA (BN42_10103), glyA (BN42_20940).
  D-Glycerate <=> 2-Phospho-D-glycerate. D-Glycerate + ATP <=> 2-Phospho-D-glycerate + ADP (R08572, EC 2.7.1.165). Catalysed by glycerate 2-kinase: BN42_40121.
  2-Phospho-D-glycerate <=> Phosphoenolpyruvate. 2-Phospho-D-glycerate <=> Phosphoenolpyruvate + H2O (R00658, EC 4.2.1.11). Catalysed by enolase 1/2/3: eno (BN42_20848).
  trans-Cinnamate <=> cis-3-(3-Carboxyethenyl)-3,5-cyclohexadiene-1,2-diol. trans-Cinnamate + Oxygen + NADH + H+ <=> cis-3-(3-Carboxyethenyl)-3,5-cyclohexadiene-1,2-diol + NAD+ (R06783, EC 1.14.12.19). Catalysed by 3-phenylpropionate/trans-cinnamate dioxygenase ferredoxin reductase component: BN42_30134.
  5-Carboxy-2-pentenoyl-CoA <=> (3S)-3-Hydroxyadipyl-CoA. 5-Carboxy-2-pentenoyl-CoA + H2O <=> (3S)-3-Hydroxyadipyl-CoA (R06942, EC 4.2.1.17). Catalysed by enoyl-CoA hydratase: echA; 3-hydroxyacyl-CoA dehydrogenase / enoyl-CoA hydratase / 3-hydroxybutyryl-CoA epimerase: fadB.
  (3S)-3-Hydroxyadipyl-CoA <=> 3-Oxoadipyl-CoA. (3S)-3-Hydroxyadipyl-CoA + NAD+ <=> 3-Oxoadipyl-CoA + NADH + H+ (R06941, EC 1.1.1.157, 1.1.1.35). Catalysed by 3-hydroxybutyryl-CoA dehydrogenase: fadB (BN42_20192), fadB (BN42_21646); 3-hydroxyacyl-CoA dehydrogenase / enoyl-CoA hydratase / 3-hydroxybutyryl-CoA epimerase: fadB.
  3-Oxoadipyl-CoA <=> Succinyl-CoA. Succinyl-CoA + Acetyl-CoA <=> CoA + 3-Oxoadipyl-CoA (R00829, EC 2.3.1.16). Catalysed by acetyl-CoA acyltransferase: fadA, ltp.
  Acetate <=> Acetyl-CoA. ATP + Acetate + CoA <=> AMP + Diphosphate + Acetyl-CoA (R00235, EC 6.2.1.1). Catalysed by acetyl-CoA synthetase: acs (BN42_90179).
  10-Formyltetrahydrofolate <=> 5,10-Methenyltetrahydrofolate. 5,10-Methenyltetrahydrofolate + H2O <=> 10-Formyltetrahydrofolate + H+ (R01655, EC 3.5.4.9). Catalysed by methylenetetrahydrofolate dehydrogenase (NADP+) / methenyltetrahydrofolate cyclohydrolase: folD (BN42_50014).
  5,10-Methenyltetrahydrofolate <=> 5,10-Methylenetetrahydrofolate. 5,10-Methylenetetrahydrofolate + NADP+ <=> 5,10-Methenyltetrahydrofolate + NADPH (R01220, EC 1.5.1.5). Catalysed by methylenetetrahydrofolate dehydrogenase (NADP+) / methenyltetrahydrofolate cyclohydrolase: folD.
  (2R)-3-Sulfolactate <=> 3-Sulfopyruvate. (2R)-3-Sulfolactate + NAD+ <=> 3-Sulfopyruvate + NADH + H+ (R07136, EC 1.1.1.37). Catalysed by malate dehydrogenase: mdh.
  L-Aspartate <=> 4-Phospho-L-aspartate. ATP + L-Aspartate <=> ADP + 4-Phospho-L-aspartate (R00480, EC 2.7.2.4). Catalysed by aspartate kinase: ask (BN42_90226).
  4-Phospho-L-aspartate <=> L-Aspartate 4-semialdehyde. L-Aspartate 4-semialdehyde + Orthophosphate + NADP+ <=> 4-Phospho-L-aspartate + NADPH + H+ (R02291, EC 1.2.1.11). Catalysed by aspartate-semialdehyde dehydrogenase: asd (BN42_90225).
  3-Oxopropanoate <=> Acetyl-CoA. 3-Oxopropanoate + CoA + NAD+ <=> Acetyl-CoA + CO2 + NADH + H+ (R00705, EC 1.2.1.18, 1.2.1.27). Catalysed by malonate-semialdehyde dehydrogenase (acetylating) / methylmalonate-semialdehyde dehydrogenase: mmsA (BN42_20510).
  3-Oxopropanoate <=> Acetyl-CoA. 3-Oxopropanoate + CoA + NADP+ <=> Acetyl-CoA + CO2 + NADPH + H+ (R00706, EC 1.2.1.18). Catalysed by malonate-semialdehyde dehydrogenase (acetylating) / methylmalonate-semialdehyde dehydrogenase: mmsA.
  D-Fructose 6-phosphate <=> D-Fructose 1,6-bisphosphate. ATP + D-Fructose 6-phosphate <=> ADP + D-Fructose 1,6-bisphosphate (R00756, EC 2.7.1.11). Catalysed by 6-phosphofructokinase 2: pfkB (BN42_30333); ATP-dependent phosphofructokinase / diphosphate-dependent phosphofructokinase: pfkA (BN42_41018).
  Acetaldehyde <=> Acetate. Acetaldehyde + NAD+ + H2O <=> Acetate + NADH + H+ (R00710, EC 1.2.1.3). Catalysed by aldehyde dehydrogenase (NAD+): BN42_10186, BN42_10267, aldA (BN42_20527).
  Acetaldehyde <=> Acetate. Acetaldehyde + NADP+ + H2O <=> Acetate + NADPH + H+ (R00711, EC 1.2.1.-). Catalysed by aldehyde dehydrogenase: BN42_20182.
  Glycolate <=> Glyoxylate. Glycolate + Oxygen <=> Glyoxylate + Hydrogen peroxide (R00475, EC 1.1.3.15). Catalysed by glycolate dehydrogenase FAD-linked subunit: BN42_21131, BN42_40199.
  Glycolate <=> Glyoxylate. Glycolate + Acceptor <=> Glyoxylate + Reduced acceptor (R00476, EC 1.1.99.14). Catalysed by glycolate dehydrogenase FAD-linked subunit: BN42_21131, BN42_40199.
  (S)-Malate <=> Glyoxylate. (S)-Malate + CoA <=> Acetyl-CoA + H2O + Glyoxylate (R00472, EC 2.3.3.9). Catalysed by malate synthase: glcB (BN42_30099).
  Pyruvate <=> Phosphoenolpyruvate. ATP + Pyruvate <=> ADP + Phosphoenolpyruvate (R00200, EC 2.7.1.40). Catalysed by pyruvate kinase: pykA (BN42_21540).
  Phosphoenolpyruvate <=> Enolpyruvoyl-2-diphospho-5'-guanosine. Phosphoenolpyruvate + GTP <=> Enolpyruvoyl-2-diphospho-5'-guanosine + Diphosphate (R12646, EC 2.7.7.105). Catalysed by 2-phospho-L-lactate/phosphoenolpyruvate guanylyltransferase: BN42_40987.
  Enolpyruvoyl-2-diphospho-5'-guanosine + 7,8-Didemethyl-8-hydroxy-5-deazariboflavin <=> Dehydro coenzyme F420-0. Enolpyruvoyl-2-diphospho-5'-guanosine + 7,8-Didemethyl-8-hydroxy-5-deazariboflavin <=> GMP + Dehydro coenzyme F420-0 (R12648, EC 2.7.8.28). Catalysed by LPPG:FO 2-phospho-L-lactate transferase: cofD.
  Dehydro coenzyme F420-0 <=> Coenzyme F420-0. Coenzyme F420-0 + FMN <=> Dehydro coenzyme F420-0 + Reduced FMN (R12720, EC 1.3.8.17). Catalysed by dehydro coenzyme F420 reductase / coenzyme F420-0:L-glutamate ligase / coenzyme F420-1:gamma-L-glutamate ligase: fbiB.
  Pyruvate <=> Acetyl-CoA. Pyruvate + CoA + NAD+ <=> Acetyl-CoA + CO2 + NADH + H+ (R00209, EC 1.2.1.104). Catalysed by pyruvate dehydrogenase E1 component: aceE (BN42_40165); dihydrolipoyl dehydrogenase: lpd (BN42_20186); pyruvate dehydrogenase E2 component (dihydrolipoyllysine-residue acetyltransferase): dlaT (BN42_40133).
  Succinate semialdehyde <=> Succinate. Succinate semialdehyde + NAD+ + H2O <=> Succinate + NADH + H+ (R00713, EC 1.2.1.16). Catalysed by succinate-semialdehyde dehydrogenase / glutarate-semialdehyde dehydrogenase: gabD.
  Succinate semialdehyde <=> Succinate. Succinate semialdehyde + NADP+ + H2O <=> Succinate + NADPH + H+ (R00714, EC 1.2.1.16, 1.2.1.79). Catalysed by succinate-semialdehyde dehydrogenase / glutarate-semialdehyde dehydrogenase: gabD.
  (S)-3-Hydroxybutanoyl-CoA <=> Acetoacetyl-CoA. (S)-3-Hydroxybutanoyl-CoA + NADP+ <=> Acetoacetyl-CoA + NADPH + H+ (R01976, EC 1.1.1.157). Catalysed by 3-hydroxybutyryl-CoA dehydrogenase: fadB.
  Oxaloacetate <=> Phosphoenolpyruvate. GTP + Oxaloacetate <=> GDP + Phosphoenolpyruvate + CO2 (R00431, EC 4.1.1.32). Catalysed by phosphoenolpyruvate carboxykinase (GTP): BN42_10255.
  Oxaloacetate <=> Phosphoenolpyruvate. ITP + Oxaloacetate <=> IDP + Phosphoenolpyruvate + CO2 (R00726, EC 4.1.1.32). Catalysed by phosphoenolpyruvate carboxykinase (GTP): BN42_10255.
  L-Glutamate <=> L-Glutamine. 2 L-Glutamate + NADP+ <=> L-Glutamine + 2-Oxoglutarate + NADPH + H+ (R00114, EC 1.4.1.13). Catalysed by glutamate synthase (NADPH) large chain: gltB; glutamate synthase (NADPH) small chain: gltD.
  L-Glutamate <=> 2-Oxoglutarate. L-Glutamate + NAD+ + H2O <=> 2-Oxoglutarate + Ammonia + NADH + H+ (R00243, EC 1.4.1.2). Catalysed by glutamate dehydrogenase: gdh (BN42_40426).
  2-Oxoglutarate <=> Succinyl-CoA. 2-Oxoglutarate + CoA + NAD+ <=> Succinyl-CoA + CO2 + NADH + H+ (R08549, EC 1.2.1.105). Catalysed by dihydrolipoyl dehydrogenase: lpd; multifunctional 2-oxoglutarate metabolism enzyme: kgd (BN42_21121).
  L-Glutamate <=> 4-Aminobutanoate. L-Glutamate <=> 4-Aminobutanoate + CO2 (R00261, EC 4.1.1.15). Catalysed by glutamate decarboxylase: gadB (BN42_50108).
  4-Aminobutanoate <=> Succinate semialdehyde. 4-Aminobutanoate + 2-Oxoglutarate <=> Succinate semialdehyde + L-Glutamate (R01648, EC 2.6.1.19). Catalysed by 4-aminobutyrate aminotransferase / (S)-3-amino-2-methylpropionate transaminase / 5-aminovalerate transaminase: gabT.
  L-Glutamate <=> L-Glutamyl-tRNA(Glu). tRNA(Glu) + L-Glutamate + ATP <=> L-Glutamyl-tRNA(Glu) + Diphosphate + AMP (R05578, EC 6.1.1.17). Catalysed by glutamyl-tRNA synthetase: gltS (BN42_40997).
  L-Glutamyl-tRNA(Glu) <=> (S)-4-Amino-5-oxopentanoate. L-Glutamyl-tRNA(Glu) + NADPH + H+ <=> (S)-4-Amino-5-oxopentanoate + tRNA(Glu) + NADP+ (R04109, EC 1.2.1.70). Catalysed by glutamyl-tRNA reductase: hemA (BN42_20240).
  (S)-4-Amino-5-oxopentanoate <=> 5-Aminolevulinate. 5-Aminolevulinate <=> (S)-4-Amino-5-oxopentanoate (R02272, EC 5.4.3.8). Catalysed by glutamate-1-semialdehyde 2,1-aminomutase: hemL (BN42_20261).
  5-Aminolevulinate <=> Porphobilinogen. 2 5-Aminolevulinate <=> Porphobilinogen + 2 H2O (R00036, EC 4.2.1.24). Catalysed by porphobilinogen synthase: hemB (BN42_20243).
  Porphobilinogen <=> Hydroxymethylbilane. 4 Porphobilinogen + H2O <=> Hydroxymethylbilane + 4 Ammonia (R00084, EC 2.5.1.61). Catalysed by hydroxymethylbilane synthase: hemC (BN42_20241).
  Hydroxymethylbilane <=> Uroporphyrinogen III. Hydroxymethylbilane <=> Uroporphyrinogen III + H2O (R03165, EC 4.2.1.75). Catalysed by uroporphyrinogen-III synthase: BN42_10306; uroporphyrinogen III methyltransferase / synthase: hemD (BN42_20242).
  Uroporphyrinogen III <=> Precorrin 2. 2 S-Adenosyl-L-methionine + Uroporphyrinogen III <=> 2 S-Adenosyl-L-homocysteine + Precorrin 2 (R03194, EC 2.1.1.107). Catalysed by uroporphyrin-III C-methyltransferase / precorrin-2 dehydrogenase / sirohydrochlorin ferrochelatase: cysG (BN42_40834); uroporphyrinogen III methyltransferase / synthase: hemD.
  Precorrin 2 <=> Sirohydrochlorin. Precorrin 2 + NAD+ <=> Sirohydrochlorin + NADH + H+ (R03947, EC 1.3.1.76). Catalysed by uroporphyrin-III C-methyltransferase / precorrin-2 dehydrogenase / sirohydrochlorin ferrochelatase: cysG.
  Isocitrate <=> Glyoxylate. Isocitrate <=> Succinate + Glyoxylate (R00479, EC 4.1.3.1). Catalysed by isocitrate/methylisocitrate lyase: icl, aceA.
  3-Phospho-D-glycerate <=> 3-Phosphonooxypyruvate. 3-Phospho-D-glycerate + NAD+ <=> 3-Phosphonooxypyruvate + NADH + H+ (R01513, EC 1.1.1.95). Catalysed by D-3-phosphoglycerate dehydrogenase / 2-oxoglutarate reductase: serA (BN42_20487), serA (BN42_41003).
  D-Fructose 6-phosphate <=> D-Fructose 1,6-bisphosphate. Diphosphate + D-Fructose 6-phosphate <=> Orthophosphate + D-Fructose 1,6-bisphosphate (R00764, EC 2.7.1.90). Catalysed by ATP-dependent phosphofructokinase / diphosphate-dependent phosphofructokinase: pfkA.
